Squalene and cholesterol synthesis in Enterococcus faecalis ERV103
Subsystem of AGORA2 Enterococcus faecalis ERV103, a genome-scale metabolic model of Enterococcus faecalis ERV103, version 2.01. It holds 7 reactions and 14 genes.

- Farnesyl diphosphate <-> alpha-Farnesene + Diphosphate in the cytosol. (2E,6E)-farnesyl-diphosphate diphosphate-lyase(alpha-farnesene-forming), encoded by WP_002357582.1 or HMPREF1328_RS07335.
- 2 H+ + Hydroxymethylglutaryl-CoA + 2 NADH -> CoA + (R)-mevalonate + 2 NAD+ in the cytosol. Hydroxymethylglutaryl CoA reductase (ir) (EC 1.1.1.88), encoded by HMPREF1328_RS0103260.
- ATP + (R)-mevalonate -> (R)-5-phosphonatomevalonate(3-) + ADP + H+ in the cytosol. Mevalonate Kinase (ATP) Cytosol, encoded by (HMPREF1328_RS05295 or WP_002383342.1) or (HMPREF1328_RS15485 or WP_002390906.1).
- (R)-5-phosphonatomevalonate(3-) + ATP -> (R)-5-Diphosphomevalonate + ADP in the cytosol. Phosphomevalonate Kinase, Cytosol, encoded by HMPREF1328_RS05285 or WP_002355777.1.
- (R)-5-Diphosphomevalonate + ATP -> ADP + CO2 + Isopentenyl diphosphate + phosphate in the cytosol. Diphosphomevalonate Decarboxylase, Cytosol, encoded by WP_002355778.1 or HMPREF1328_RS05290.
- Isopentenyl diphosphate <-> Dimethylallyl diphosphate in the cytosol. Isopentenyl-Diphosphate D-Isomerase (EC 5.3.3.2), encoded by HMPREF1328_RS05280.
- CoA + H+ + Hydroxymethylglutaryl-CoA <-> Acetoacetyl-CoA + Acetyl-CoA + H2O in the cytosol. Hydroxymethylglutaryl CoA synthase (EC 2.3.3.10), encoded by WP_002361740.1 or HMPREF1328_RS07960.